AGORA2 Escherichia coli P0298942 10: Others
Organism: Escherichia coli P0298942 10
4 reactions and 4 genes.

1. Carnityl-CoA dehydratse, EC 4.2.1.149
   L-Carnitinyl-CoA <=> crotonobetainyl-CoA + H2O  (cytosol)
   Genes: ECP029894210_RS02130
   MetaNetX MNXR20191

2. 2,3-dihydroxybenzoate adenylate synthase, EC 2.7.7.58
   2,3-Dihydroxybenzoate + ATP + H+ => (2,3-Dihydroxybenzoyl)adenylate + Diphosphate  (cytosol)
   Genes: ECP029894210_RS05055
   MetaNetX MNXR1543

3. NADPH protein-disulfide oxidoreductase
   NADP+ + Protein dithiol <=> H+ + NADPH + Protein disulfide  (cytosol)
   Genes: ECP029894210_RS24565
   MetaNetX MNXR7442

4. Peptide-methionine thioredoxin-disulfide S-oxidoreductase
   H2O + Peptide-L-methionine + Oxidized thioredoxin <=> Peptide-L-methionine (R)-S-oxide + Reduced thioredoxin  (cytosol)
   Genes: ECP029894210_RS11470
   MetaNetX MNXR85179

Genes: ECP029894210_RS02130, ECP029894210_RS05055, ECP029894210_RS24565, ECP029894210_RS11470